Porphyrin metabolism - Glaesserella parasuis KL0318
KEGG pathway hpak00860
Organism: Glaesserella parasuis KL0318 (Prokaryotes > Bacteria > other Gammaproteobacteria > Glaesserella)
Projected from a reference pathway through KEGG orthologs, so not all of it need apply to this organism.
Class: Metabolism > Metabolism of cofactors and vitamins

[Heme biosynthesis, plants and bacteria, glutamate => heme (module M00121, complete in this genome)]
1. L-Glutamate => L-Glutamyl-tRNA(Glu). tRNA(Glu) + L-Glutamate + ATP <=> L-Glutamyl-tRNA(Glu) + Diphosphate + AMP (R05578, EC 6.1.1.17). Catalysed by glutamyl-tRNA synthetase: JT17_04430.
2. L-Glutamyl-tRNA(Glu) => (S)-4-Amino-5-oxopentanoate. L-Glutamyl-tRNA(Glu) + NADPH + H+ <=> (S)-4-Amino-5-oxopentanoate + tRNA(Glu) + NADP+ (R04109, EC 1.2.1.70). Catalysed by glutamyl-tRNA reductase: hemA (JT17_11355).
3. (S)-4-Amino-5-oxopentanoate => 5-Aminolevulinate. 5-Aminolevulinate <=> (S)-4-Amino-5-oxopentanoate (R02272, EC 5.4.3.8). Catalysed by glutamate-1-semialdehyde 2,1-aminomutase: JT17_08015.
4. 5-Aminolevulinate => Porphobilinogen. 2 5-Aminolevulinate <=> Porphobilinogen + 2 H2O (R00036, EC 4.2.1.24). Catalysed by porphobilinogen synthase: JT17_08955.
5. Porphobilinogen => Hydroxymethylbilane. 4 Porphobilinogen + H2O <=> Hydroxymethylbilane + 4 Ammonia (R00084, EC 2.5.1.61). Catalysed by hydroxymethylbilane synthase: JT17_10750.
6. Hydroxymethylbilane => Uroporphyrinogen III. Hydroxymethylbilane <=> Uroporphyrinogen III + H2O (R03165, EC 4.2.1.75). Catalysed by uroporphyrinogen-III synthase: JT17_10745.
7. Uroporphyrinogen III => Coproporphyrinogen III. Uroporphyrinogen III <=> Coproporphyrinogen III + 4 CO2 (R03197, EC 4.1.1.37). Catalysed by uroporphyrinogen decarboxylase: hemE (JT17_11045).
8. Coproporphyrinogen III => Protoporphyrinogen IX. Coproporphyrinogen III + 2 S-Adenosyl-L-methionine <=> Protoporphyrinogen IX + 2 CO2 + 2 L-Methionine + 2 5'-Deoxyadenosine (R06895, EC 1.3.98.3). Catalysed by oxygen-independent coproporphyrinogen III oxidase: JT17_01210.
9. Protoporphyrinogen IX => Protoporphyrin. Protoporphyrinogen IX + 3 Quinone <=> Protoporphyrin + 3 Hydroquinone (R09489, EC 1.3.5.3). Catalysed by menaquinone-dependent protoporphyrinogen oxidase: JT17_05955.
10. Protoporphyrin => Heme. Protoporphyrin + Fe2+ <=> Heme + 2 H+ (R00310, EC 4.98.1.1). Catalysed by protoporphyrin/coproporphyrin ferrochelatase: hemH (JT17_08185).

[Further reactions]
* Uroporphyrinogen III => Precorrin 2. 2 S-Adenosyl-L-methionine + Uroporphyrinogen III <=> 2 S-Adenosyl-L-homocysteine + Precorrin 2 (R03194, EC 2.1.1.107). Catalysed by uroporphyrin-III C-methyltransferase: JT17_10740.
* Coproporphyrin III => Fe-coproporphyrin III. Fe-coproporphyrin III + 2 H+ <=> Coproporphyrin III + Fe2+ (R11329, EC 4.99.1.9). Catalysed by protoporphyrin/coproporphyrin ferrochelatase: hemH.
* Uroporphyrinogen I => Coproporphyrinogen I. Uroporphyrinogen I <=> Coproporphyrinogen I + 4 CO2 (R04972, EC 4.1.1.37). Catalysed by uroporphyrinogen decarboxylase: hemE.
* Heme => Biliverdin-IX-delta + Fe2+. Heme + 3 Reduced acceptor + 3 Oxygen <=> Biliverdin-IX-delta + CO + Fe2+ + 3 Acceptor + 3 H2O (R11816, EC 1.14.99.58). Catalysed by heme oxygenase (biliverdin-IX-beta and delta-forming): JT17_09600.
* Heme => Biliverdin-IX-beta + Fe2+. Heme + 3 Reduced acceptor + 3 Oxygen <=> Biliverdin-IX-beta + CO + Fe2+ + 3 Acceptor + 3 H2O (R11817, EC 1.14.99.58). Catalysed by heme oxygenase (biliverdin-IX-beta and delta-forming): JT17_09600.

[Modules complete in this genome]
* Heme biosynthesis, plants and bacteria, glutamate => heme (M00121)
